One subsystem of SRR9220585.asm1 (Gibbons-Lab/2021_microbiome_course_data), a genome-scale metabolic model of an organism or community that the file does not name: 3 reactions and 2 genes.
The model file names no subsystems; reactions are grouped by the subsystem or pathway that their identifiers have in BiGG, VMH, KEGG or MetaCyc, so a group may be only a fragment of its pathway.

1. Phenethylamine oxidase, EC 1.4.3.21, 1.4.3.22, 1.4.3.4, 1.4.3.6
   H2O + O2 + Phenethylamine → Hydrogen peroxide + Ammonium + Phenylacetaldehyde  (cytosol)

2. D Amino acid dehydrogenase  phe D
   FAD + H2O + D-phenylalanine + 2 H+ → FADH2 + Ammonium + Phenylpyruvate  (cytosol)
   Genes: k141_163_55

3. Phenylpyruvate:oxygen oxidoreductase (hydroxylating,decarboxylating), EC 1.13.11.27
   O2 + Phenylpyruvate → 2-Hydroxyphenylacetate + CO2  (cytosol)
   Genes: k141_1990_4

Subsystem: Phenylalanine metabolism